Cardiolipin Biosynthesis CL(18:1(9Z)/18:3(6Z,9Z,12Z)/20:0/20:3(5Z,8Z,11Z)) (SMP0084928, PW085946)

Organism: Caenorhabditis elegans
Category: Metabolic

Summary
Cardiolipin (CL) is an important component of the inner mitochondrial membrane where it constitutes about 20% of the total lipid composition. It is essential for the optimal function of numerous enzymes that are involved in mitochondrial energy metabolism (Wikipedia). Cardiolipin biosynthesis occurs mainly in the mitochondria, but there also exists an alternative synthesis route for CDP-diacylglycerol that takes place in the endoplasmic reticulum. This second route may supplement this pathway. All membrane-localized enzymes are coloured dark green in the image. First, dihydroxyacetone phosphate (or glycerone phosphate) from glycolysis is used by the cytosolic enzyme glycerol-3-phosphate dehydrogenase [NAD(+)] to synthesize sn-glycerol 3-phosphate. Second, the mitochondrial outer membrane enzyme glycerol-3-phosphate acyltransferase esterifies an acyl-group to the sn-1 position of sn-glycerol 3-phosphate to form 1-acyl-sn-glycerol 3-phosphate (lysophosphatidic acid or LPA). Third, the enzyme 1-acyl-sn-glycerol-3-phosphate acyltransferase converts LPA into phosphatidic acid (PA or 1,2-diacyl-sn-glycerol 3-phosphate) by esterifying an acyl-group to the sn-2 position of the glycerol backbone. PA is then transferred to the inner mitochondrial membrane to continue cardiolipin synthesis. Fourth, magnesium-dependent phosphatidate cytidylyltransferase catalyzes the conversion of PA into CDP-diacylglycerol. Fifth, CDP-diacylglycerol--glycerol-3-phosphate 3-phosphatidyltransferase synthesizes phosphatidylglycerophosphate (PGP). Sixth, phosphatidylglycerophosphatase and protein-tyrosine phosphatase dephosphorylates PGP to form phosphatidylglycerol (PG). Last, cardiolipin synthase catalyzes the synthesis of cardiolipin by transferring a phosphatidyl group from a second CDP-diacylglycerol to PG.

Reactions and transport
1. NADH + Dihydroxyacetone phosphate + Hydrogen Ion => NAD + Glycerol 3-phosphate; catalyst: Glycerol-3-phosphate dehydrogenase [NAD(+)], cytoplasmic (gpdh-2)
2. Oleoyl-CoA + Glycerol 3-phosphate => Coenzyme A + LPA(18:1(9Z)/0:0); catalyst: Probable glycerol-3-phosphate acyltransferase, mitochondrial (acl-6)
3. LPA(18:1(9Z)/0:0) + gamma-Linolenoyl-CoA => Coenzyme A + PA(18:1(9Z)/18:3(6Z,9Z,12Z)); catalyst: Putative 1-acyl-sn-glycerol-3-phosphate acyltransferase acl-1 (acl-1)
4. Transport: PA(18:1(9Z)/18:3(6Z,9Z,12Z)) [Mitochondrial Outer Membrane] => PA(18:1(9Z)/18:3(6Z,9Z,12Z)) [Mitochondrial Inner Membrane]
5. Cytidine triphosphate + PA(18:1(9Z)/18:3(6Z,9Z,12Z)) => CDP-DG(18:1(9Z)/18:3(6Z,9Z,12Z)) + Pyrophosphate; catalyst: Phosphatidate cytidylyltransferase (cdgs-1); EC 2.7.7.41
6. CDP-DG(18:1(9Z)/18:3(6Z,9Z,12Z)) + Glycerol 3-phosphate => Cytidine monophosphate + PGP(18:1(9Z)/18:3(6Z,9Z,12Z)); catalyst: CDP-diacylglycerol--glycerol-3-phosphate 3-phosphatidyltransferase (pgs-1); EC 2.7.8.5
7. Water + PGP(18:1(9Z)/18:3(6Z,9Z,12Z)) => PG(18:1(9Z)/18:3(6Z,9Z,12Z)) + Phosphate; catalyst: Uncharacterized protein (F13D11.3)
8. PG(18:1(9Z)/18:3(6Z,9Z,12Z)) + CDP-DG(20:0/20:3(5Z,8Z,11Z)) => Cytidine monophosphate + CL(18:1(9Z)/18:3(6Z,9Z,12Z)/20:0/20:3(5Z,8Z,11Z)); catalyst: Probable cardiolipin synthase (CMP-forming) (crls-1)

Linked pathways
Glycolysis via Dihydroxyacetone phosphate

Proteins
Probable glycerol-3-phosphate dehydrogenase 2 (gpdh-2, P34517); Probable cardiolipin synthase (CMP-forming) (crls-1, O01916); Uncharacterized protein (F13D11.3, Q19388); CDP-diacylglycerol--glycerol-3-phosphate 3-phosphatidyltransferase (pgs-1, Q9BL79); Phosphatidate cytidylyltransferase (cdgs-1, P53439); Putative 1-acyl-sn-glycerol-3-phosphate acyltransferase acl-1 (acl-1, Q93841); Probable glycerol-3-phosphate acyltransferase, mitochondrial (acl-6, Q22949)

Metabolites
CDP-DG(18:1(9Z)/18:3(6Z,9Z,12Z)); CDP-DG(20:0/20:3(5Z,8Z,11Z)); CL(18:1(9Z)/18:3(6Z,9Z,12Z)/20:0/20:3(5Z,8Z,11Z)); Coenzyme A; Cytidine monophosphate; Cytidine triphosphate; Dihydroxyacetone phosphate; Glycerol 3-phosphate; Hydrogen Ion; LPA(18:1(9Z)/0:0); NAD; NADH; Oleoyl-CoA; PA(18:1(9Z)/18:3(6Z,9Z,12Z)); PG(18:1(9Z)/18:3(6Z,9Z,12Z)); PGP(18:1(9Z)/18:3(6Z,9Z,12Z)); Phosphate; Pyrophosphate; Water; gamma-Linolenoyl-CoA

References
PMID 22409430, PMID 28978773, PMID 26121959